AGORA 1.03 Bifidobacterium thermophilum RBL67: Fatty acid oxidation
Organism: Bifidobacterium thermophilum RBL67
3 reactions.

- Acetyl-CoA + ATP + Bicarbonate -> ADP + H+ + Malonyl-CoA + phosphate in the cytosol. Acetyl Coenzyme A Carboxylase (EC 6.4.1.2), no gene assigned.
- acyl carrier protein + Malonyl-CoA <-> CoA + Malonyl-[acyl-carrier protein] in the cytosol. Malonyl Coenzyme A-Acp Transacylase (EC 2.3.1.-, 2.3.1.0, 2.3.1.39), no gene assigned.
- acyl carrier protein + Acetyl-CoA <-> Acetyl-ACP + CoA in the cytosol. Acetyl Coenzyme A Acp Transacylase (EC 2.3.1.-, 2.3.1.179, 2.3.1.180), no gene assigned.